Exchange and demand reactions in Faucicola osloensis
Subsystem of 34062.31 (emmamglass/Bacterial_Pathogens_GENRE_Database), a genome-scale metabolic model of Faucicola osloensis. It holds 42 reactions.

Boundary reactions, extracellular, both ways: Tetrathionate; Mg; Dethiobiotin; fe3; ProtoporphyrinogenIX; K+; TPP; Ca2+; Na+; Manganese(IV) oxide; H+; mql7; H2O; methymenaquinol 7; L-Alanine; L-Arginine; L-Asparagine; L-Aspartate; L-Cysteine; L-Glutamine; L-Glutamate; Glycine; L-Histidine; L-Isoleucine; L-Leucine; L-Lysine; L-Methionine; L-Phenylalanine; L-Proline; L-Serine; L-Threonine; L-Tryptophan; L-Tyrosine; L-Valine; D-Glucose; Co2+; Mn2+; Fe2+; Cl-; Nitrite; O2.
Boundary reactions, cytosol, leaves the system: Biomass.